Inorganic Ion Transport and Metabolism in Novosphingobium aromaticivorans DSM 12444
Subsystem of KBase model GCF_000013325.1, a genome-scale metabolic model of Novosphingobium aromaticivorans DSM 12444. It holds 10 reactions and 10 genes.
The model file names no subsystems; reactions are grouped by the subsystem or pathway that their identifiers have in BiGG, VMH, KEGG or MetaCyc, so a group may be only a fragment of its pathway.

- H+ [extracellular space] + Nitrite [extracellular space] <=> H+ [cytosol] + Nitrite [cytosol]. nitrite transport in via proton symport, reversible, encoded by SARO_RS15055.
- H2O [cytosol] + ATP [cytosol] + Cd2+ [cytosol] => ADP [cytosol] + Phosphate [cytosol] + H+ [cytosol] + Cd2+ [extracellular space]. Cadmium-translocating P-type ATPase (EC 3.6.3.3, 3.6.3.46, 3.A.3.-.-), encoded by SARO_RS10780 and SARO_RS18395 and SARO_RS10795.
- O2 + FMNH2 + Sulfoacetate => H2O + Glyoxalate + FMN + H+ + Sulfite in the cytosol. FMNH2-dependent monooxygenase (sulfoacetate), encoded by SARO_RS12295.
- H2O [cytosol] + ATP [cytosol] + Fe2+ [extracellular space] => ADP [cytosol] + Phosphate [cytosol] + H+ [cytosol] + Fe2+ [cytosol]. iron (II) transport via ABC system, encoded by SARO_RS14450.
- H2O [cytosol] + ATP [cytosol] + Phosphate [extracellular space] <=> ADP [cytosol] + 2 Phosphate [cytosol] + H+ [cytosol]. phosphate-transporting ATPase (EC 3.6.3.27, 3.A.1.7.-, 7.3.2.1), encoded by SARO_RS11470 and SARO_RS11460 and SARO_RS11465 and SARO_RS11475.
- O2 + Taurine + FMNH2 => H2O + FMN + H+ + Sulfite + Aminoacetaldehyde in the cytosol. FMN-dependent monooxygenase (taurine) (EC 1.14.14.5), encoded by SARO_RS12295.
- H2O [cytosol] + ATP [cytosol] + fe3 [extracellular space] => ADP [cytosol] + Phosphate [cytosol] + H+ [cytosol] + fe3 [cytosol]. ATP phosphohydrolase (ferric-ion-transporting) (EC 3.6.3.30, 7.2.2.e), no gene assigned.
- H2O [cytosol] + ATP [cytosol] + Hg2+ [cytosol] => ADP [cytosol] + Phosphate [cytosol] + H+ [cytosol] + Hg2+ [extracellular space]. Mercury (Hg+2) ABC transporter, encoded by SARO_RS10780 and SARO_RS18395 and SARO_RS10795.
- O2 + FMNH2 + ethanesulfonate => H2O + FMN + H+ + Acetaldehyde + Sulfite in the cytosol. FMNH2-dependent monooxygenase (ethanesulfonate), encoded by SARO_RS12295.
- O2 + FMNH2 + Isethionate => H2O + FMN + H+ + Sulfite + Glycolaldehyde in the cytosol. FMNH2-dependent monooxygenase (EC 1.14.14.5), encoded by SARO_RS12295.

Genes: SARO_RS15055, SARO_RS10780, SARO_RS18395, SARO_RS10795, SARO_RS12295, SARO_RS14450, SARO_RS11470, SARO_RS11460, SARO_RS11465, SARO_RS11475